1382921.3 (emmamglass/PATHGENN): Amino sugar and nucleotide sugar metabolism
Organism: Helicobacter pylori oki112
14 reactions and 11 genes.
The model file names no subsystems; reactions are grouped by the subsystem or pathway that their identifiers have in BiGG, VMH, KEGG or MetaCyc, so a group may be only a fragment of its pathway.
The model names genes by KEGG entries, such as hpyc:HPOKI112_01930. These are probably homologs, not this organism's own genes.

reaction | equation | compartment | EC | gene rule | PMID
UDP-2,4-bis(acetamido)-2,4,6-trideoxy-beta-L-altropyranose hydrolase | UDP-2,4-bis(acetamido)-2,4,6-trideoxy-beta-L-altropyranose + H2O <-> 2,4-Bis(acetamido)-2,4,6-trideoxy-beta-L-altropyranose + UDP | cytosol | 3.6.1.57 | hpyc:HPOKI112_01930 | -
phosphoenolpyruvate:2,4-bis(acetylamino)-2,4,6-trideoxy-beta-L-altropyranose transferase (phosphate-hydrolysing, 2,7-acetylamino-transfering, 2-carboxy-2-oxoethyl-forming) | H2O + Phosphoenolpyruvate + 2,4-Bis(acetamido)-2,4,6-trideoxy-beta-L-altropyranose -> 5,7-Bis(acetylamino)-3,5,7,9-tetradeoxy-L-glycero-alpha-L-manno-2-nonulopyranosonic acid + Phosphate | cytosol | 2.5.1.97 | hpyb:HPOKI102_01200 | -
CTP:pseudaminate cytidylyltransferase | 5,7-Bis(acetylamino)-3,5,7,9-tetradeoxy-L-glycero-alpha-L-manno-2-nonulopyranosonic acid + CTP -> CMP-5,7-diacetamido-3,5,7,9-tetradeoxy-L-glycero-alpha-L-manno-non-2-ulopyranosonate + PPi + H+ | cytosol | 2.7.7.81 | hpyc:HPOKI112_01925 | -
UDP-N-acetylmuramate:NADP+ oxidoreductase | UDP-MurNAc + NADP <-> UDP-N-acetylglucosamine enolpyruvate + NADPH + H+ | cytosol | 1.1.1.158, 1.3.1.98 | hpyc:HPOKI112_07160 | -
UDP-N-acetylmuramate:NADP+ oxidoreductase | UDP-MurNAc + NAD <-> NADH + H+ + UDP-N-acetylglucosamine enolpyruvate | cytosol | 1.1.1.158, 1.3.1.98 | hpyc:HPOKI112_07160 | -
CDP-4-dehydro-3,6-dideoxy-D-glucose:NAD+ 3-oxydoreductase | CDP-4-dehydro-3,6-dideoxy-D-glucose + H2O + NAD <-> CDP-4-dehydro-6-deoxy-D-glucose + NADH + H+ | cytosol | 1.17.1.1 | app:CAP2UW1_1324 | -
CDP-4-dehydro-3,6-dideoxy-D-glucose:NADP+ 3-oxydoreductase | H2O + NADP + CDP-4-dehydro-3,6-dideoxy-D-glucose <-> NADPH + H+ + CDP-4-dehydro-6-deoxy-D-glucose | cytosol | 1.17.1.1 | app:CAP2UW1_1324 | -
Phosphoglucosamine Mutase | D-Glucosamine phosphate <-> D-Glucosamine1-phosphate | cytosol | 5.4.2.10 | hpyo:HPOK113_0085 | -
Glucosamine-1-Phosphate N-Acetyltransferase | Acetyl-CoA + D-Glucosamine1-phosphate -> CoA + H+ + N-Acetyl-D-glucosamine1-phosphate | cytosol | 2.3.1.157 | hpyc:HPOKI112_03630 | -
Udp-N-Acetylglucosamine Diphosphorylase | N-Acetyl-D-glucosamine1-phosphate + UTP <-> PPi + UDP-N-acetylglucosamine | cytosol | 2.7.7.23 | hpyc:HPOKI112_03630 | -
Udp-N-Acetylglucosamine Hydro-Lyase (Inverting; Udp-2-Acetamido-2,6-Dideoxy-Beta-L-Arabino-Hexos-4-Ulose-Forming) | UDP-N-acetylglucosamine -> UDP-2-acetamido-2,6-dideoxy-beta-L-arabino-4-hexulose + H2O | cytosol | 4.2.1.115 | hpyo:HPOK113_0853 | -
Udp-4-Amino-4,6-Dideoxy-N-Acetyl-Beta-L-Altrosamine:2-Oxoglutarate Aminotransferase | UDP-2-acetamido-4-amino-2,4,6-trideoxy-beta-L-altrose + 2-Oxoglutarate <-> UDP-2-acetamido-2,6-dideoxy-beta-L-arabino-4-hexulose + L-Glutamate | cytosol | 2.6.1.92 | hpyc:HPOKI112_05740 | -
Phosphoenolpyruvate:Udp-N-Acetyl-D-Glucosamine 1-Carboxyvinyl-Transferase | UDP-N-acetylglucosamine + Phosphoenolpyruvate -> UDP-N-acetylglucosamine enolpyruvate + Phosphate | cytosol | 2.5.1.7 | hpyc:HPOKI112_03800 | -
chitobiose N-acetylglucosaminohydrolase | Chitobiose + H2O <-> 2 N-Acetyl-beta-D-glucosamine | cytosol | 3.2.1.52 | gdj:Gdia_1396 | -

Genes: hpyc:HPOKI112_01930, hpyc:HPOKI112_07160, hpyc:HPOKI112_01925, app:CAP2UW1_1324, hpyo:HPOK113_0085, hpyc:HPOKI112_05740, hpyo:HPOK113_0853, gdj:Gdia_1396, hpyb:HPOKI102_01200, hpyc:HPOKI112_03800, hpyc:HPOKI112_03630